Tryptophan metabolism in Clostridium botulinum CDC_1436
Subsystem of 1408283.5 (emmamglass/PATHGENN), a genome-scale metabolic model of Clostridium botulinum CDC_1436. It holds 16 reactions and 11 genes.
The model file names no subsystems; reactions are grouped by the subsystem or pathway that their identifiers have in BiGG, VMH, KEGG or MetaCyc, so a group may be only a fragment of its pathway.
Identifiers like gfe:Gferi_13145 are KEGG genes, often of other species, which seem to stand in for this genome's matching genes.

1. Arylformamidase, EC 3.5.1.9
   N-Formylkynurenine + H2O ⇌ Formate + L-Kynurenine + H+  (cytosol)
   Genes: gfe:Gferi_13145 or tae:TepiRe1_2099 or nin:NADRNF5_0107

2. Aryl-formylamine amidohydrolase, EC 3.5.1.9
   5-Hydroxy-N-formylkynurenine + H2O ⇌ 5-Hydroxykynurenine + Formate + H+  (cytosol)
   Genes: gfe:Gferi_13145 or tae:TepiRe1_2099 or nin:NADRNF5_0107

3. N-Formylanthranilate amidohydrolase, EC 3.5.1.9
   Formylanthranilate + H2O ⇌ Anthranilate + Formate + H+  (cytosol)
   Genes: gfe:Gferi_13145 or tae:TepiRe1_2099 or nin:NADRNF5_0107

4. 5-Hydroxykynurenamine decarboxy-lyase, EC 4.1.1.28
   5-Hydroxykynurenine + H+ → CO2 + 5-Hydroxykynurenamine  (cytosol)
   Genes: mhey:H2LOC_015010

5. 5-Hydroxykynurenamine:Oxygen Oxidoreductase(Deaminating)(Flavin-Containing), EC 1.4.3.4
   5-Hydroxykynurenamine + O2 → Quinoline-4,6-diol + NH3 + H2O2  (cytosol)
   Genes: cbi:CLJ_B1237

6. Hydorogen-peroxide:hydrogen-peroxide oxidoreductase, EC 1.11.1.21, 1.11.1.6
   2 3-Hydroxyanthranilate + 4 O2 → 2 O2- + Cinnavalininate + 2 H2O2 + 2 H+  (cytosol)
   Genes: rsa:RSal33209_0845 or cbv:U729_265

7. 3-Hydroxykynurenamine:Oxygen Oxidoreductase(Deaminating)(Flavin-Containing), EC 1.4.3.4
   3-Hydroxykynurenamine + O2 → Quinoline-4,8-diol + NH3 + H2O2  (cytosol)
   Genes: cbi:CLJ_B1237

8. Indole Acetamide Hydrolase, EC 3.5.1.4
   Indole-3-acetamide + H2O → Indoleacetate + NH3  (cytosol)
   Genes: lagg:B0E33_10030

9. Indole-3-acetaldehyde:NAD+ oxidoreductase, EC 1.2.1.3
   H2O + NAD + Indoleacetaldehyde ⇌ NADH + 2 H+ + Indoleacetate  (cytosol)
   Genes: cbi:CLJ_B1148

10. 2-Aminomuconate Aminohydrolase, EC 3.5.99.5
   o-Aminomuconate + H2O → 4-Oxalocrotonate + NH3  (cytosol)
   Genes: pko:PKOR_08740

11. Aromatic-L-amino-acid decarboxylase, EC 4.1.1.105, 4.1.1.28
   L-Tryptophan + H+ → CO2 + Tryptamine  (cytosol)
   Genes: mhey:H2LOC_015010

12. Tryptamine:Oxygen Oxidoreductase(Deaminating), EC 1.4.3.22, 1.4.3.4, 1.4.3.6
   Tryptamine + H2O + O2 → Indoleacetaldehyde + NH3 + H2O2  (cytosol)
   Genes: cbi:CLJ_B1237

13. 5-Hydroxy-L-tryptophan decarboxy-lyase, EC 4.1.1.28
   5-Hydroxy-L-tryptophan + H+ → Serotonin + CO2  (cytosol)
   Genes: mhey:H2LOC_015010

14. Serotonin Oxidase, EC 1.4.3.4
   Serotonin + H2O + O2 → 5-Hydroxyindoleacetaldehyde + NH3 + H2O2  (cytosol)
   Genes: cbi:CLJ_B1237

15. 5-Hydroxyindoleacetaldehyde:NAD+ oxidoreductase, EC 1.2.1.3
   H2O + NAD + 5-Hydroxyindoleacetaldehyde ⇌ 5-Hydroxyindoleacetate + NADH + 2 H+  (cytosol)
   Genes: cbi:CLJ_B1148

16. Acetyl-CoA:aralkylamine N-acetyltransferase, EC 2.3.1.87
   Acetyl-CoA + Serotonin → N-Acetylserotonin + CoA + H+  (cytosol)
   Genes: csr:Cspa_c14020

Genes: gfe:Gferi_13145, tae:TepiRe1_2099, nin:NADRNF5_0107, rsa:RSal33209_0845, cbv:U729_265, cbi:CLJ_B1237, csr:Cspa_c14020, lagg:B0E33_10030, cbi:CLJ_B1148, pko:PKOR_08740, mhey:H2LOC_015010